1496.5622.PATRIC.KEGGprot.bhi (csbl/cdifficile_diet_interactions): Drug metabolism - cytochrome P450
Organism: an organism or community that the file does not name
3 reactions and 2 genes.
The model file names no subsystems; reactions are grouped by the subsystem or pathway that their identifiers have in BiGG, VMH, KEGG or MetaCyc, so a group may be only a fragment of its pathway.
Gene identifiers with a prefix, such as pfu:PF0075, appear to be sequence matches in KEGG and can belong to other species.

- 2-Phenyl-1,3-propanediol monocarbamate + NAD <=> 3-Carbamoyl-2-phenylpropionaldehyde + NADH + H+ in the cytosol. 2-phenyl-1,3-propanediol monocarbamate:NAD+ oxidoreductase (EC 1.1.1.1), encoded by pfu:PF0075 or toc:Toce_0214.
- 4-Hydroxy-5-phenyltetrahydro-1,3-oxazin-2-one + NAD => 5-Phenyl-1,3-oxazinane-2,4-dione + NADH + H+ in the cytosol. 4-hydroxy-5-phenyltetrahydro-1,3-oxazin-2-one:NAD+ oxidoreductase (EC 1.1.1.1), encoded by pfu:PF0075 or toc:Toce_0214.
- Aldophosphamide + NADH + H+ <=> Alcophosphamide + NAD in the cytosol. alcophosphamide:NAD+ oxidoreductase (EC 1.1.1.1), encoded by pfu:PF0075 or toc:Toce_0214.

Genes: pfu:PF0075, toc:Toce_0214